EMBL GEMs Gottschalkia purinilyticum DSM 1384: Amino acids and related molecules
Organism: Gottschalkia purinilyticum DSM 1384
9 reactions and 8 genes.
The model file names no subsystems; reactions are grouped by the subsystem or pathway that their identifiers have in BiGG, VMH, KEGG or MetaCyc, so a group may be only a fragment of its pathway.

1. Tetrahydrodipicolinate acetyltransferase (APATi), EC 2.3.1.-, 2.3.1.89
   Acetyl-CoA + H2O + 2,3,4,5-Tetrahydrodipicolinate => Coenzyme A + N Acetyl L 2 amino 6 oxopimelate  (cytosol)
   Genes: WP_050353752.1

2. Acetyl L L diaminopimelate aminotransferase (APTA1i)
   L-Glutamate + N Acetyl L 2 amino 6 oxopimelate => 2-Oxoglutarate + N6 Acetyl LL 2 6 diaminopimelate  (cytosol)

3. N6 acetyl LL 2 6 diaminoheptanedioate amidohydrolase (ADPDA)
   H2O + N6 Acetyl LL 2 6 diaminopimelate <=> LL-2,6-Diaminoheptanedioate + Acetate  (cytosol)
   Genes: WP_082154011.1

4. Imidazole glycerol 3 phosphate synthase (IG3PS_1), EC 2.4.2.-, 4.1.3.-, 4.3.2.
   L-Glutamine + 5-[(5-phospho-1-deoxyribulos-1-ylamino)methylideneamino]-1-(5-phosphoribosyl)imidazole-4-carboxamide => 5-Amino-1-(5-Phospho-D-ribosyl)imidazole-4-carboxamide + D-erythro-1-(Imidazol-4-yl)glycerol 3-phosphate + L-Glutamate + 2 H+  (cytosol)
   Genes: WP_050353888.1

5. Imidazoleglycerol phosphate dehydratase (IGPDH_1), EC 4.2.1.19
   D-erythro-1-(Imidazol-4-yl)glycerol 3-phosphate + H+ => H2O + 3-(Imidazol-4-yl)-2-oxopropyl phosphate  (cytosol)
   Genes: WP_050353891.1

6. Histidinol phosphate transaminase (HSTPTr), EC 2.6.1.9
   L-Glutamate + 3-(Imidazol-4-yl)-2-oxopropyl phosphate => 2-Oxoglutarate + H+ + L-Histidinol phosphate  (cytosol)
   Genes: WP_050353890.1 or WP_050355630.1

7. Phosphoribosyl AMP cyclohydrolase (PRAMPC_1), EC 3.5.4.19
   H+ + H2O + 1-(5-Phosphoribosyl)-AMP => 1-(5-Phosphoribosyl)-5-[(5-phosphoribosylamino)methylideneamino]imidazole-4-carboxamide  (cytosol)
   Genes: WP_050353887.1

8. L methionine R oxide reductase  trdrd (METSR_R1)
   Reduced thioredoxin + L methionine R oxide => H2O + L-Methionine + Oxidized thioredoxin  (cytosol)
   Genes: WP_050355027.1

9. L methionine R oxide  H2O2 (METSR_R2)
   Hydrogen peroxide + L-Methionine => H2O + L methionine R oxide  (cytosol)
   Genes: WP_050355027.1

Genes: WP_082154011.1, WP_050353752.1, WP_050353890.1, WP_050355630.1, WP_050353888.1, WP_050353891.1, WP_050355027.1, WP_050353887.1